GCA_000010425.1 (dienerlab/2026_strain_course): fatty acid salvage
Organism: an organism or community that the file does not name
33 reactions and 4 genes.

- ATP + CoA + Butyrate → PPi + H+ + AMP + Butyryl-CoA in the cytosol. Butanoate:CoA ligase (AMP-forming) (EC 6.2.1.2, 6.2.1.3), encoded by AP009256_1_1464 or AP009256_1_747 or AP009256_1_801 or AP009256_1_806. KEGG R01176; MetaNetX MNXR106852.
- ATP + CoA + Palmitate → PPi + H+ + AMP + Palmitoyl-CoA in the cytosol. Palmitate:CoA ligase (AMP-forming) (EC 6.2.1.2, 6.2.1.3), encoded by AP009256_1_1464 or AP009256_1_747 or AP009256_1_801 or AP009256_1_806. KEGG R01280; MetaNetX MNXR99153.
- ATP + CoA + fa1 → PPi + AMP + fa1coa in the cytosol. FACOAL140(ISO) (EC 6.2.1.2, 6.2.1.3), encoded by AP009256_1_1464 or AP009256_1_747 or AP009256_1_801 or AP009256_1_806.
- ATP + CoA + fa4 → PPi + AMP + fa4coa in the cytosol. FACOAL150(anteiso) (EC 6.2.1.2, 6.2.1.3), encoded by AP009256_1_1464 or AP009256_1_747 or AP009256_1_801 or AP009256_1_806.
- ATP + CoA + fa3 → PPi + AMP + fa3coa in the cytosol. FACOAL150(ISO) (EC 6.2.1.2, 6.2.1.3), encoded by AP009256_1_1464 or AP009256_1_747 or AP009256_1_801 or AP009256_1_806.
- ATP + CoA + fa6 → PPi + AMP + fa6coa in the cytosol. FACOAL160(ISO) (EC 6.2.1.2, 6.2.1.3), encoded by AP009256_1_1464 or AP009256_1_747 or AP009256_1_801 or AP009256_1_806.
- ATP + CoA + fa12 → PPi + AMP + fa12coa in the cytosol. FACOAL170(anteiso) (EC 6.2.1.2, 6.2.1.3), encoded by AP009256_1_1464 or AP009256_1_747 or AP009256_1_801 or AP009256_1_806.
- ATP + CoA + fa11 → PPi + AMP + fa11coa in the cytosol. FACOAL170(ISO) (EC 6.2.1.2, 6.2.1.3), encoded by AP009256_1_1464 or AP009256_1_747 or AP009256_1_801 or AP009256_1_806.
- ATP + CoA + Myristic acid → PPi + H+ + AMP + Myristoyl-CoA in the cytosol. acyl-coenzyme A ligase (EC 6.2.1.2, 6.2.1.3), encoded by AP009256_1_1464 or AP009256_1_747 or AP009256_1_801 or AP009256_1_806.
- ATP [cytosol] + CoA [cytosol] + H+ [extracellular space] + Decanoate [extracellular space] → PPi [cytosol] + 2 H+ [cytosol] + AMP [cytosol] + Decanoyl-CoA [cytosol]. fatty-acid-CoA ligase (decanoate transport via vectoral Co-A coupling) (EC 6.2.1.2, 6.2.1.3), encoded by AP009256_1_1464 or AP009256_1_747 or AP009256_1_801 or AP009256_1_806.
- ATP [cytosol] + CoA [cytosol] + H+ [extracellular space] + ddca [extracellular space] → PPi [cytosol] + 2 H+ [cytosol] + AMP [cytosol] + Lauroyl-CoA [cytosol]. fatty-acid-CoA ligase (dodecanoate transport via vectoral Co-A coupling) (EC 6.2.1.2, 6.2.1.3), encoded by AP009256_1_1464 or AP009256_1_747 or AP009256_1_801 or AP009256_1_806.
- ATP [cytosol] + CoA [cytosol] + H+ [extracellular space] + Myristic acid [extracellular space] → PPi [cytosol] + 2 H+ [cytosol] + AMP [cytosol] + Myristoyl-CoA [cytosol]. fatty-acid-CoA ligase (tetradecanoate transport via vectoral Co-A coupling) (EC 6.2.1.2, 6.2.1.3), encoded by AP009256_1_1464 or AP009256_1_747 or AP009256_1_801 or AP009256_1_806.
- ATP [cytosol] + CoA [cytosol] + H+ [extracellular space] + tetradecenoate [extracellular space] → PPi [cytosol] + H+ [cytosol] + AMP [cytosol] + Tetradecenoyl-CoA [cytosol]. fatty-acid-CoA ligase (tetradecenoate transport via vectoral Co-A coupling) (EC 6.2.1.2, 6.2.1.3), encoded by AP009256_1_1464 or AP009256_1_747 or AP009256_1_801 or AP009256_1_806.
- ATP [cytosol] + CoA [cytosol] + H+ [extracellular space] + Palmitate [extracellular space] → PPi [cytosol] + 2 H+ [cytosol] + AMP [cytosol] + Palmitoyl-CoA [cytosol]. fatty-acid-CoA ligase (hexadecanoate transport via vectoral Co-A coupling) (EC 6.2.1.2, 6.2.1.3), encoded by AP009256_1_1464 or AP009256_1_747 or AP009256_1_801 or AP009256_1_806.
- ATP [cytosol] + CoA [cytosol] + H+ [extracellular space] + hexadecenoate [extracellular space] → PPi [cytosol] + H+ [cytosol] + AMP [cytosol] + Hexadecenoyl-CoA [cytosol]. fatty-acid-CoA ligase (hexadecenoate transport via vectoral Co-A coupling) (EC 6.2.1.2, 6.2.1.3), encoded by AP009256_1_1464 or AP009256_1_747 or AP009256_1_801 or AP009256_1_806.
- ATP [cytosol] + CoA [cytosol] + H+ [extracellular space] + ocdca [extracellular space] → PPi [cytosol] + 2 H+ [cytosol] + AMP [cytosol] + strcoa [cytosol]. fatty-acid-CoA ligase (octadecanoate transport via vectoral Co-A coupling) (EC 6.2.1.2, 6.2.1.3), encoded by AP009256_1_1464 or AP009256_1_747 or AP009256_1_801 or AP009256_1_806.
- ATP [cytosol] + CoA [cytosol] + H+ [extracellular space] + octadecenoate [extracellular space] → PPi [cytosol] + H+ [cytosol] + AMP [cytosol] + Octadecenoyl-CoA [cytosol]. fatty-acid-CoA ligase (octadecenoate transport via vectoral Co-A coupling) (EC 6.2.1.2, 6.2.1.3), encoded by AP009256_1_1464 or AP009256_1_747 or AP009256_1_801 or AP009256_1_806.
- ATP [cytosol] + CoA [cytosol] + H+ [extracellular space] + Hexanoate [extracellular space] → PPi [cytosol] + 2 H+ [cytosol] + AMP [cytosol] + Hexanoyl-CoA [cytosol]. fatty-acid-CoA ligase (hexanoate transport via vectoral Co-A coupling) (EC 6.2.1.2, 6.2.1.3), encoded by AP009256_1_1464 or AP009256_1_747 or AP009256_1_801 or AP009256_1_806.
- ATP [cytosol] + CoA [cytosol] + H+ [extracellular space] + octanoate [extracellular space] → PPi [cytosol] + 2 H+ [cytosol] + AMP [cytosol] + Octanoyl-CoA [cytosol]. fatty-acid-CoA ligase (octanoate transport via vectoral Co-A coupling) (EC 6.2.1.2, 6.2.1.3), encoded by AP009256_1_1464 or AP009256_1_747 or AP009256_1_801 or AP009256_1_806.
- ATP + CoA + octanoate → PPi + H+ + AMP + Octanoyl-CoA in the cytosol. octanoyl-CoA ligase (EC 6.2.1.2, 6.2.1.3), encoded by AP009256_1_1464 or AP009256_1_747 or AP009256_1_801 or AP009256_1_806. MetaNetX MNXR99205.
- ATP + CoA + octadecynoate → PPi + AMP + Octadecynoyl-CoA in the cytosol. fatty-acid--CoA ligase (octadecynoate) (EC 6.2.1.2, 6.2.1.3), encoded by AP009256_1_1464 or AP009256_1_747 or AP009256_1_801 or AP009256_1_806.
- ATP + CoA + ocdca → PPi + H+ + AMP + strcoa in the cytosol. acyl-coenzyme A ligase (EC 6.2.1.2, 6.2.1.3), encoded by AP009256_1_1464 or AP009256_1_747 or AP009256_1_801 or AP009256_1_806. MetaNetX MNXR99164.
- ATP + CoA + ddca → PPi + H+ + AMP + Lauroyl-CoA in the cytosol. acyl-coenzyme A ligase (EC 6.2.1.2, 6.2.1.3), encoded by AP009256_1_1464 or AP009256_1_747 or AP009256_1_801 or AP009256_1_806. MetaNetX MNXR120051.
- ATP + CoA + Decanoate → PPi + H+ + AMP + Decanoyl-CoA in the cytosol. fatty-acid--CoA ligase (decanoate), peroxisomal (EC 6.2.1.2, 6.2.1.3), encoded by AP009256_1_1464 or AP009256_1_747 or AP009256_1_801 or AP009256_1_806. MetaNetX MNXR118203.
- ATP + CoA + Fatty acid (Iso-C16:1) ⇌ PPi + H+ + AMP + Iso-C16:1 CoA in the cytosol. fatty-acid--CoA ligase (Iso-C16:1) (EC 6.2.1.2, 6.2.1.3), encoded by AP009256_1_1464 or AP009256_1_747 or AP009256_1_801 or AP009256_1_806.
- ATP + CoA + Fatty acid (Anteiso-C17:1) ⇌ PPi + H+ + AMP + Anteiso-C17:1 CoA in the cytosol. fatty-acid--CoA ligase (anteiso-C17:1) (EC 6.2.1.2, 6.2.1.3), encoded by AP009256_1_1464 or AP009256_1_747 or AP009256_1_801 or AP009256_1_806.
- ATP + CoA + Fatty acid (Iso-C17:1) ⇌ PPi + H+ + AMP + Iso-C17:1 CoA in the cytosol. fatty-acid--CoA ligase (Iso-C17:1) (EC 6.2.1.2, 6.2.1.3), encoded by AP009256_1_1464 or AP009256_1_747 or AP009256_1_801 or AP009256_1_806.
- ATP + CoA + fa1 → PPi + AMP + Iso-C14:0 CoA in the cytosol. fatty-acid--CoA ligase (Iso-C14:0) (EC 6.2.1.2, 6.2.1.3), encoded by AP009256_1_1464 or AP009256_1_747 or AP009256_1_801 or AP009256_1_806.
- ATP + CoA + fa4 → PPi + AMP + Anteiso-C15:0 CoA in the cytosol. fatty-acid--CoA ligase (anteiso-C15:0) (EC 6.2.1.2, 6.2.1.3), encoded by AP009256_1_1464 or AP009256_1_747 or AP009256_1_801 or AP009256_1_806.
- ATP + CoA + fa3 → PPi + AMP + Iso-C15:0 CoA in the cytosol. fatty-acid--CoA ligase (Iso-C15:0) (EC 6.2.1.2, 6.2.1.3), encoded by AP009256_1_1464 or AP009256_1_747 or AP009256_1_801 or AP009256_1_806.
- ATP + CoA + fa6 → PPi + AMP + Iso-C16:0 CoA in the cytosol. fatty-acid--CoA ligase (Iso-C16:0) (EC 6.2.1.2, 6.2.1.3), encoded by AP009256_1_1464 or AP009256_1_747 or AP009256_1_801 or AP009256_1_806.
- ATP + CoA + fa11 → PPi + AMP + Iso-C17:0 CoA in the cytosol. fatty-acid--CoA ligase (Iso-C17:0) (EC 6.2.1.2, 6.2.1.3), encoded by AP009256_1_1464 or AP009256_1_747 or AP009256_1_801 or AP009256_1_806.
- ATP + CoA + Oleate → PPi + H+ + AMP + cis-octadec-9-enoyl-coa in the cytosol. acyl coa transferase (c18:1(c9)) (EC 6.2.1.2, 6.2.1.3), encoded by AP009256_1_1464 or AP009256_1_747 or AP009256_1_801 or AP009256_1_806. MetaNetX MNXR122919.